Biosynthesis of cofactors - Mycolicibacterium chubuense (part 1 of 2)
KEGG pathway mcb01240
Organism: Mycolicibacterium chubuense (Prokaryotes > Bacteria > Actinomycetota > Mycolicibacterium)
Derived from the reference map by orthology, which does not show that the pathway is active here.
Class: Pathway map

Cobalamin biosynthesis, cobyrinate a,c-diamide => cobalamin (module M00122, complete in this genome):
1. Cob(II)yrinate a,c diamide => Adenosyl cobyrinate a,c diamide. 2 ATP + 2 Cob(II)yrinate a,c diamide + [Reduced NADPH---hemoprotein reductase] <=> 2 Triphosphate + 2 Adenosyl cobyrinate a,c diamide + [Oxidized NADPH---hemoprotein reductase] (R12184, EC 2.5.1.17). Catalysed by cob(I)alamin adenosyltransferase: Mycch_3766; cob(I)alamin adenosyltransferase: Mycch_2037.
2. Adenosyl cobyrinate a,c diamide => Adenosyl cobyrinate hexaamide. Adenosyl cobyrinate a,c diamide + 4 L-Glutamine + 4 ATP + 4 H2O <=> Adenosyl cobyrinate hexaamide + 4 L-Glutamate + 4 Orthophosphate + 4 ADP (R05225, EC 6.3.5.10). Catalysed by adenosylcobyric acid synthase: Mycch_0302.
3. Adenosyl cobyrinate hexaamide => Adenosyl cobinamide. ATP + Adenosyl cobyrinate hexaamide + (R)-1-Aminopropan-2-ol <=> ADP + Orthophosphate + Adenosyl cobinamide (R07302, EC 6.3.1.10). Catalysed by adenosylcobinamide-phosphate synthase: Mycch_3257.
4. Adenosyl cobinamide => Adenosyl cobinamide phosphate. Adenosyl cobinamide + ATP <=> Adenosyl cobinamide phosphate + ADP (R05221, EC 2.7.1.156). Catalysed by adenosylcobinamide kinase / adenosylcobinamide-phosphate guanylyltransferase: Mycch_0304. Alternatively: Adenosyl cobinamide + GTP <=> Adenosyl cobinamide phosphate + GDP (R06558, EC 2.7.1.156). Catalysed by adenosylcobinamide kinase / adenosylcobinamide-phosphate guanylyltransferase: Mycch_0304.
- Alternative to steps 3-4: Adenosyl cobyrinate hexaamide => Adenosyl cobinamide phosphate. Adenosyl cobyrinate hexaamide + D-1-Aminopropan-2-ol O-phosphate + ATP <=> Adenosyl cobinamide phosphate + ADP + Orthophosphate (R06529, EC 6.3.1.10). Catalysed by adenosylcobinamide-phosphate synthase: Mycch_3257.
5. Adenosyl cobinamide phosphate => Adenosine-GDP-cobinamide. Adenosyl cobinamide phosphate + GTP <=> Adenosine-GDP-cobinamide + Diphosphate (R05222, EC 2.7.7.62). Catalysed by adenosylcobinamide kinase / adenosylcobinamide-phosphate guanylyltransferase: Mycch_0304.
6. New starting compound: Dimethylbenzimidazole => N1-(5-Phospho-alpha-D-ribosyl)-5,6-dimethylbenzimidazole. Nicotinate D-ribonucleotide + Dimethylbenzimidazole <=> Nicotinate + N1-(5-Phospho-alpha-D-ribosyl)-5,6-dimethylbenzimidazole + H+ (R04148, EC 2.4.2.21). Catalysed by nicotinate-nucleotide--dimethylbenzimidazole phosphoribosyltransferase: Mycch_3210.
7. N1-(5-Phospho-alpha-D-ribosyl)-5,6-dimethylbenzimidazole => alpha-Ribazole. N1-(5-Phospho-alpha-D-ribosyl)-5,6-dimethylbenzimidazole + H2O <=> alpha-Ribazole + Orthophosphate (R04594, EC 3.1.3.73). Catalysed by ribonuclease H / adenosylcobalamin/alpha-ribazole phosphatase: Mycch_3251.
8. Adenosine-GDP-cobinamide + alpha-Ribazole => Cobamide coenzyme. Cobamide coenzyme + GMP <=> Adenosine-GDP-cobinamide + alpha-Ribazole (R05223, EC 2.7.8.26). Catalysed by adenosylcobinamide-GDP ribazoletransferase: Mycch_3211.

Heme biosynthesis, bacteria, glutamyl-tRNA => coproporphyrin III => heme (module M00926, complete in this genome):
1. L-Glutamyl-tRNA(Glu) => (S)-4-Amino-5-oxopentanoate. L-Glutamyl-tRNA(Glu) + NADPH + H+ <=> (S)-4-Amino-5-oxopentanoate + tRNA(Glu) + NADP+ (R04109, EC 1.2.1.70). Catalysed by glutamyl-tRNA reductase: Mycch_0619.
2. (S)-4-Amino-5-oxopentanoate => 5-Aminolevulinate. 5-Aminolevulinate <=> (S)-4-Amino-5-oxopentanoate (R02272, EC 5.4.3.8). Catalysed by glutamate-1-semialdehyde 2,1-aminomutase: Mycch_0635.
3. 5-Aminolevulinate => Porphobilinogen. 2 5-Aminolevulinate <=> Porphobilinogen + 2 H2O (R00036, EC 4.2.1.24). Catalysed by porphobilinogen synthase: Mycch_0622.
4. Porphobilinogen => Hydroxymethylbilane. 4 Porphobilinogen + H2O <=> Hydroxymethylbilane + 4 Ammonia (R00084, EC 2.5.1.61). Catalysed by hydroxymethylbilane synthase: Mycch_0620.
5. Hydroxymethylbilane => Uroporphyrinogen III. Hydroxymethylbilane <=> Uroporphyrinogen III + H2O (R03165, EC 4.2.1.75). Catalysed by uroporphyrinogen-III synthase: Mycch_0259; uroporphyrinogen III methyltransferase / synthase: Mycch_0621.
6. Uroporphyrinogen III => Coproporphyrinogen III. Uroporphyrinogen III <=> Coproporphyrinogen III + 4 CO2 (R03197, EC 4.1.1.37). Catalysed by uroporphyrinogen decarboxylase: Mycch_2180.
7. Coproporphyrinogen III => Coproporphyrin III. Coproporphyrinogen III + 3 Oxygen <=> Coproporphyrin III + 3 Hydrogen peroxide (R04178, EC 1.3.3.15). Catalysed by protoporphyrinogen/coproporphyrinogen III oxidase: Mycch_2181.
8. Coproporphyrin III => Fe-coproporphyrin III. Fe-coproporphyrin III + 2 H+ <=> Coproporphyrin III + Fe2+ (R11329, EC 4.99.1.9). Catalysed by protoporphyrin/coproporphyrin ferrochelatase: Mycch_2473.
9. Fe-coproporphyrin III => Heme. Fe-coproporphyrin III + 2 Hydrogen peroxide <=> Heme + 2 CO2 + 4 H2O (R11522, EC 1.3.98.5). Catalysed by hydrogen peroxide-dependent heme synthase: Mycch_2182.

Siroheme biosynthesis, glutamyl-tRNA => siroheme (module M00846, complete in this genome):
1. L-Glutamyl-tRNA(Glu) => (S)-4-Amino-5-oxopentanoate. Reaction R04109 (Mycch_0619), as in step 1 of module M00926.
2. (S)-4-Amino-5-oxopentanoate => 5-Aminolevulinate. Reaction R02272 (Mycch_0635), as in step 2 of module M00926.
3. 5-Aminolevulinate => Porphobilinogen. Reaction R00036 (Mycch_0622), as in step 3 of module M00926.
4. Porphobilinogen => Hydroxymethylbilane. Reaction R00084 (Mycch_0620), as in step 4 of module M00926.
5. Hydroxymethylbilane => Uroporphyrinogen III. Reaction R03165 (Mycch_0259, Mycch_0621), as in step 5 of module M00926.
6. Uroporphyrinogen III => Precorrin 2. 2 S-Adenosyl-L-methionine + Uroporphyrinogen III <=> 2 S-Adenosyl-L-homocysteine + Precorrin 2 (R03194, EC 2.1.1.107). Catalysed by uroporphyrin-III C-methyltransferase / precorrin-2 dehydrogenase / sirohydrochlorin ferrochelatase: Mycch_2039; uroporphyrinogen III methyltransferase / synthase: Mycch_0621.
7. Precorrin 2 => Sirohydrochlorin. Precorrin 2 + NAD+ <=> Sirohydrochlorin + NADH + H+ (R03947, EC 1.3.1.76). Catalysed by uroporphyrin-III C-methyltransferase / precorrin-2 dehydrogenase / sirohydrochlorin ferrochelatase: Mycch_2039.
8. Sirohydrochlorin => Siroheme. Siroheme + 2 H+ <=> Fe2+ + Sirohydrochlorin (R02864, EC 4.99.1.4). Catalysed by uroporphyrin-III C-methyltransferase / precorrin-2 dehydrogenase / sirohydrochlorin ferrochelatase: Mycch_2039.

Pyrimidine ribonucleotide biosynthesis, UMP => UDP/UTP,CDP/CTP (module M00052, complete in this genome):
1. UMP <=> UDP. ATP + UMP <=> ADP + UDP (R00158, EC 2.7.4.22). Catalysed by uridylate kinase: Mycch_1970.
2. UDP <=> UTP. ATP + UDP <=> ADP + UTP (R00156, EC 2.7.4.6). Catalysed by nucleoside-diphosphate kinase: Mycch_3437.
3. UTP => CTP. ATP + UTP + Ammonia <=> ADP + Orthophosphate + CTP (R00571, EC 6.3.4.2). Catalysed by CTP synthase: Mycch_2640. Alternatively: ATP + UTP + L-Glutamine + H2O <=> ADP + Orthophosphate + CTP + L-Glutamate (R00573, EC 6.3.4.2). Catalysed by CTP synthase: Mycch_2640.
4. CTP <=> CDP. ATP + CDP <=> ADP + CTP (R00570, EC 2.7.4.6). Catalysed by nucleoside-diphosphate kinase: Mycch_3437.

NAD biosynthesis, aspartate => quinolinate => NAD (module M00115, complete in this genome):
1. L-Aspartate => Iminoaspartate. L-Aspartate + Oxygen <=> Iminoaspartate + Hydrogen peroxide (R00481, EC 1.4.3.16). Catalysed by L-aspartate oxidase: Mycch_2522.
2. Iminoaspartate => Quinolinate. Quinolinate + 2 H2O + Orthophosphate <=> Iminoaspartate + Glycerone phosphate (R04292, EC 2.5.1.72). Catalysed by quinolinate synthase: Mycch_2521.
3. Quinolinate => Nicotinate D-ribonucleotide. Nicotinate D-ribonucleotide + Diphosphate + CO2 <=> Quinolinate + 5-Phospho-alpha-D-ribose 1-diphosphate (R03348, EC 2.4.2.19). Catalysed by nicotinate-nucleotide pyrophosphorylase (carboxylating): Mycch_2523.
4. Nicotinate D-ribonucleotide => Deamino-NAD+. ATP + Nicotinate D-ribonucleotide <=> Diphosphate + Deamino-NAD+ (R03005, EC 2.7.7.18). Catalysed by nicotinate-nucleotide adenylyltransferase: Mycch_3414.
5. Deamino-NAD+ => NAD+. ATP + Deamino-NAD+ + L-Glutamine + H2O <=> AMP + Diphosphate + NAD+ + L-Glutamate (R00257, EC 6.3.5.1). Catalysed by NAD+ synthase (glutamine-hydrolysing): Mycch_3426.

Pantothenate biosynthesis, valine/L-aspartate => pantothenate (module M00119, complete in this genome):
1. L-Valine <=> 3-Methyl-2-oxobutanoic acid. L-Valine + 2-Oxoglutarate <=> 3-Methyl-2-oxobutanoic acid + L-Glutamate (R01214, EC 2.6.1.42). Catalysed by branched-chain amino acid aminotransferase: Mycch_3213, Mycch_3920.
2. 3-Methyl-2-oxobutanoic acid => 2-Dehydropantoate. 5,10-Methylenetetrahydrofolate + 3-Methyl-2-oxobutanoic acid + H2O <=> Tetrahydrofolate + 2-Dehydropantoate (R01226, EC 2.1.2.11). Catalysed by 3-methyl-2-oxobutanoate hydroxymethyltransferase: Mycch_3240.
3. 2-Dehydropantoate => (R)-Pantoate. (R)-Pantoate + NADP+ <=> 2-Dehydropantoate + NADPH + H+ (R02472, EC 1.1.1.169). Catalysed by 2-dehydropantoate 2-reductase: Mycch_0838.
4. New starting compound: L-Aspartate => beta-Alanine. L-Aspartate <=> beta-Alanine + CO2 (R00489, EC 4.1.1.11). Catalysed by aspartate 1-decarboxylase: Mycch_4713.
5. (R)-Pantoate + beta-Alanine => Pantothenate. ATP + (R)-Pantoate + beta-Alanine <=> AMP + Diphosphate + Pantothenate (R02473, EC 6.3.2.1). Catalysed by pantoate--beta-alanine ligase: Mycch_4714.

Coenzyme A biosynthesis, pantothenate => CoA (module M00120, complete in this genome):
1. Pantothenate => D-4'-Phosphopantothenate. ATP + Pantothenate <=> ADP + D-4'-Phosphopantothenate (R03018, EC 2.7.1.33). Catalysed by type I pantothenate kinase: Mycch_4070; type III pantothenate kinase: Mycch_4712.
2. D-4'-Phosphopantothenate => (R)-4'-Phosphopantothenoyl-L-cysteine. CTP + D-4'-Phosphopantothenate + L-Cysteine <=> CMP + Diphosphate + (R)-4'-Phosphopantothenoyl-L-cysteine (R04231, EC 6.3.2.5). Catalysed by phosphopantothenoylcysteine decarboxylase / phosphopantothenate---cysteine ligase: Mycch_2404.
3. (R)-4'-Phosphopantothenoyl-L-cysteine => Pantetheine 4'-phosphate. (R)-4'-Phosphopantothenoyl-L-cysteine <=> Pantetheine 4'-phosphate + CO2 (R03269, EC 4.1.1.36). Catalysed by phosphopantothenoylcysteine decarboxylase / phosphopantothenate---cysteine ligase: Mycch_2404.
4. Pantetheine 4'-phosphate => Dephospho-CoA. ATP + Pantetheine 4'-phosphate <=> Diphosphate + Dephospho-CoA (R03035, EC 2.7.7.3). Catalysed by pantetheine-phosphate adenylyltransferase: Mycch_1893.
5. Dephospho-CoA => CoA. ATP + Dephospho-CoA <=> ADP + CoA (R00130, EC 2.7.1.24). Catalysed by dephospho-CoA kinase: Mycch_2577.

Biotin biosynthesis, pimeloyl-ACP/CoA => biotin (module M00123, complete in this genome):
1. Pimeloyl-[acyl-carrier protein] => 8-Amino-7-oxononanoate. Pimeloyl-[acyl-carrier protein] + L-Alanine <=> 8-Amino-7-oxononanoate + Acyl-carrier protein + CO2 (R10124, EC 2.3.1.47). Catalysed by 8-amino-7-oxononanoate synthase: Mycch_2511.
2. New starting compound: Pimeloyl-CoA => 8-Amino-7-oxononanoate. Pimeloyl-CoA + L-Alanine <=> 8-Amino-7-oxononanoate + CoA + CO2 (R03210, EC 2.3.1.47). Catalysed by 8-amino-7-oxononanoate synthase: Mycch_2511.
3. 8-Amino-7-oxononanoate => 7,8-Diaminononanoate. S-Adenosyl-L-methionine + 8-Amino-7-oxononanoate <=> S-Adenosyl-4-methylthio-2-oxobutanoate + 7,8-Diaminononanoate (R03231, EC 2.6.1.62). Catalysed by adenosylmethionine---8-amino-7-oxononanoate aminotransferase: Mycch_2510.
4. 7,8-Diaminononanoate => Dethiobiotin. ATP + 7,8-Diaminononanoate + CO2 <=> ADP + Orthophosphate + Dethiobiotin (R03182, EC 6.3.3.3). Catalysed by dethiobiotin synthetase: Mycch_2512.
5. Dethiobiotin => Biotin. Dethiobiotin + Sulfur donor + 2 S-Adenosyl-L-methionine + 2 e- + 2 H+ <=> Biotin + 2 L-Methionine + 2 5'-Deoxyadenosine (R01078, EC 2.8.1.6). Catalysed by biotin synthase: Mycch_2516.

Adenine ribonucleotide biosynthesis, IMP => ADP,ATP (module M00049, complete in this genome):
1. IMP => N6-(1,2-Dicarboxyethyl)-AMP. GTP + IMP + L-Aspartate <=> GDP + Orthophosphate + N6-(1,2-Dicarboxyethyl)-AMP (R01135, EC 6.3.4.4). Catalysed by adenylosuccinate synthase: Mycch_0445.
2. N6-(1,2-Dicarboxyethyl)-AMP => AMP. N6-(1,2-Dicarboxyethyl)-AMP <=> Fumarate + AMP (R01083, EC 4.3.2.2). Catalysed by adenylosuccinate lyase: Mycch_4506.
3. AMP => ADP. ATP + AMP <=> 2 ADP (R00127, EC 2.7.4.3). Catalysed by adenylate kinase: Mycch_0974, Mycch_5330.
4. ADP => ATP. ATP + NDP <=> ADP + Nucleoside triphosphate (R00331, EC 2.7.4.6). Catalysed by nucleoside-diphosphate kinase: Mycch_3437.

Lipoic acid biosynthesis, plants and bacteria, octanoyl-ACP => dihydrolipoyl-E2/H (module M00881, complete in this genome):
1. Octanoyl-[acp] => [Lipoyl-carrier protein E2]-N6-octanoyl-L-lysine. Octanoyl-[acp] + Lipoyl-carrier protein E2 <=> [Lipoyl-carrier protein E2]-N6-octanoyl-L-lysine + Acyl-carrier protein (R12427, EC 2.3.1.181). Catalysed by lipoyl(octanoyl) transferase: Mycch_3221.
2. [Lipoyl-carrier protein E2]-N6-octanoyl-L-lysine => Enzyme N6-(dihydrolipoyl)lysine. [Lipoyl-carrier protein E2]-N6-octanoyl-L-lysine + [Fe-S] cluster scaffold protein carrying a [4Fe-4S]2+ cluster + 2 S-Adenosyl-L-methionine + 2 Reduced [2Fe-2S] ferredoxin + 8 H+ <=> Enzyme N6-(dihydrolipoyl)lysine + [Fe-S] cluster scaffold protein + 2 Hydrogen sulfide + 4 Fe2+ + 2 L-Methionine + 2 5'-Deoxyadenosine + 2 Oxidized [2Fe-2S] ferredoxin (R12423, EC 2.8.1.8). Catalysed by lipoyl synthase: Mycch_3222.
3. From the substrate of step 1: Octanoyl-[acp] => [Glycine cleavage system H]-N6-octanoyl-L-lysine. Octanoyl-[acp] + Glycine cleavage system H <=> [Glycine cleavage system H]-N6-octanoyl-L-lysine + Acyl-carrier protein (R12428, EC 2.3.1.181). Catalysed by lipoyl(octanoyl) transferase: Mycch_3221.
4. [Glycine cleavage system H]-N6-octanoyl-L-lysine => Dihydrolipoylprotein. [Glycine cleavage system H]-N6-octanoyl-L-lysine + [Fe-S] cluster scaffold protein carrying a [4Fe-4S]2+ cluster + 2 S-Adenosyl-L-methionine + 2 Reduced [2Fe-2S] ferredoxin + 8 H+ <=> Dihydrolipoylprotein + [Fe-S] cluster scaffold protein + 2 Hydrogen sulfide + 4 Fe2+ + 2 L-Methionine + 2 5'-Deoxyadenosine + 2 Oxidized [2Fe-2S] ferredoxin (R12424, EC 2.8.1.8). Catalysed by lipoyl synthase: Mycch_3222.

Cobalamin biosynthesis, aerobic, uroporphyrinogen III => precorrin 2 => cobyrinate a,c-diamide (module M00925, partly present):
1. Uroporphyrinogen III => Precorrin 2. Reaction R03194 (Mycch_2039, Mycch_0621), as in step 6 of module M00846.
2. Precorrin 2 => Precorrin 3A. S-Adenosyl-L-methionine + Precorrin 2 <=> S-Adenosyl-L-homocysteine + Precorrin 3A + H+ (R03948, EC 2.1.1.130). Catalysed by precorrin-2 C20-methyltransferase / precorrin-3B C17-methyltransferase: Mycch_3061.
3. Precorrin 3A => Precorrin 3B. Precorrin 3A + Oxygen + NADH + H+ <=> Precorrin 3B + NAD+ + H2O (R05217, EC 1.14.13.83). Catalysed by precorrin-3B synthase: Mycch_3059.
4. Precorrin 3B => Precorrin 4. S-Adenosyl-L-methionine + Precorrin 3B <=> S-Adenosyl-L-homocysteine + Precorrin 4 (R05180, EC 2.1.1.131). Catalysed by precorrin-2 C20-methyltransferase / precorrin-3B C17-methyltransferase: Mycch_3061.
5. Precorrin 4 => Precorrin 5. S-Adenosyl-L-methionine + Precorrin 4 <=> S-Adenosyl-L-homocysteine + Precorrin 5 (R05181, EC 2.1.1.133). Catalysed by precorrin-4/cobalt-precorrin-4 C11-methyltransferase: Mycch_0307.
6. Precorrin 5 => Precorrin 6X. Precorrin 6X + Acetate + S-Adenosyl-L-homocysteine <=> Precorrin 5 + S-Adenosyl-L-methionine + H2O (R05219, EC 2.1.1.152). Catalysed by precorrin-6A synthase: Mycch_0301.
7. Precorrin 6X => Precorrin 6Y. Precorrin 6Y + NADP+ <=> Precorrin 6X + NADPH + H+ (R05150, EC 1.3.1.54). Catalysed by precorrin-6A/cobalt-precorrin-6A reductase: Mycch_0303.
8. Precorrin 6Y => Precorrin 8X. 2 S-Adenosyl-L-methionine + Precorrin 6Y <=> 2 S-Adenosyl-L-homocysteine + Precorrin 8X + CO2 (R05149, EC 2.1.1.132). Catalysed by precorrin-6B C5,15-methyltransferase / cobalt-precorrin-6B C5,C15-methyltransferase: Mycch_3064.
9. Precorrin 8X <=> Hydrogenobyrinate (R05177, EC 5.4.99.61). Catalysed by precorrin-8X/cobalt-precorrin-8 methylmutase: Mycch_3060.
10. Hydrogenobyrinate => Hydrogenobyrinate a,c diamide. Hydrogenobyrinate + 2 L-Glutamine + 2 ATP + 2 H2O <=> Hydrogenobyrinate a,c diamide + 2 Orthophosphate + 2 L-Glutamate + 2 ADP (R05224, EC 6.3.5.9). Catalysed by cobyrinic acid a,c-diamide synthase: Mycch_2038.
11. Hydrogenobyrinate a,c diamide => Cob(II)yrinate a,c diamide. Hydrogenobyrinate a,c diamide + Cobalt ion + ATP + H2O <=> Cob(II)yrinate a,c diamide + Orthophosphate + ADP + H+ (R05227, EC 6.6.1.2). Catalysed by cobaltochelatase CobN: Mycch_3050.

Heme biosynthesis, plants and bacteria, glutamate => heme (module M00121, partly present):
1. L-Glutamate => L-Glutamyl-tRNA(Glu). tRNA(Glu) + L-Glutamate + ATP <=> L-Glutamyl-tRNA(Glu) + Diphosphate + AMP (R05578, EC 6.1.1.17). Catalysed by glutamyl-tRNA synthetase: Mycch_1849, Mycch_4898.
2. L-Glutamyl-tRNA(Glu) => (S)-4-Amino-5-oxopentanoate. Reaction R04109 (Mycch_0619), as in step 1 of module M00926.
3. (S)-4-Amino-5-oxopentanoate => 5-Aminolevulinate. Reaction R02272 (Mycch_0635), as in step 2 of module M00926.
4. 5-Aminolevulinate => Porphobilinogen. Reaction R00036 (Mycch_0622), as in step 3 of module M00926.
5. Porphobilinogen => Hydroxymethylbilane. Reaction R00084 (Mycch_0620), as in step 4 of module M00926.
6. Hydroxymethylbilane => Uroporphyrinogen III. Reaction R03165 (Mycch_0259, Mycch_0621), as in step 5 of module M00926.
7. Uroporphyrinogen III => Coproporphyrinogen III. Reaction R03197 (Mycch_2180), as in step 6 of module M00926.
8. Coproporphyrinogen III => Protoporphyrinogen IX. Reaction R03220 or R06895. No gene is listed for this step.
9. Protoporphyrinogen IX => Protoporphyrin. Protoporphyrinogen IX + 3 Oxygen <=> Protoporphyrin + 3 Hydrogen peroxide (R03222, EC 1.3.3.4). Catalysed by protoporphyrinogen/coproporphyrinogen III oxidase: Mycch_2181.
10. Protoporphyrin => Heme. Protoporphyrin + Fe2+ <=> Heme + 2 H+ (R00310, EC 4.98.1.1). Catalysed by protoporphyrin/coproporphyrin ferrochelatase: Mycch_2473.

Riboflavin biosynthesis, plants and bacteria, GTP => riboflavin/FMN/FAD (module M00125, partly present):
1. GTP => 2,5-Diamino-6-(5-phospho-D-ribosylamino)pyrimidin-4(3H)-one. GTP + 4 H2O <=> Formate + 2,5-Diamino-6-(5-phospho-D-ribosylamino)pyrimidin-4(3H)-one + 2 Orthophosphate (R00425, EC 3.5.4.25). Catalysed by 3,4-dihydroxy 2-butanone 4-phosphate synthase / GTP cyclohydrolase II: Mycch_2419.
2. 2,5-Diamino-6-(5-phospho-D-ribosylamino)pyrimidin-4(3H)-one => 5-Amino-6-(5'-phosphoribosylamino)uracil. 2,5-Diamino-6-(5-phospho-D-ribosylamino)pyrimidin-4(3H)-one + H2O <=> 5-Amino-6-(5'-phosphoribosylamino)uracil + Ammonia (R03459, EC 3.5.4.26). Catalysed by diaminohydroxyphosphoribosylaminopyrimidine deaminase / 5-amino-6-(5-phosphoribosylamino)uracil reductase: Mycch_2414.
3. 5-Amino-6-(5'-phosphoribosylamino)uracil => 5-Amino-6-(5'-phospho-D-ribitylamino)uracil. 5-Amino-6-(5'-phospho-D-ribitylamino)uracil + NADP+ <=> 5-Amino-6-(5'-phosphoribosylamino)uracil + NADPH + H+ (R03458, EC 1.1.1.193). Catalysed by diaminohydroxyphosphoribosylaminopyrimidine deaminase / 5-amino-6-(5-phosphoribosylamino)uracil reductase: Mycch_2414.
4. 5-Amino-6-(5'-phospho-D-ribitylamino)uracil => 5-Amino-6-(1-D-ribitylamino)uracil. Reaction R07280. No gene is listed for this step.
5. New starting compound: D-Ribulose 5-phosphate => L-3,4-Dihydroxybutan-2-one 4-phosphate. D-Ribulose 5-phosphate <=> L-3,4-Dihydroxybutan-2-one 4-phosphate + Formate (R07281, EC 4.1.99.12). Catalysed by 3,4-dihydroxy 2-butanone 4-phosphate synthase / GTP cyclohydrolase II: Mycch_2419.
6. 5-Amino-6-(1-D-ribitylamino)uracil + L-3,4-Dihydroxybutan-2-one 4-phosphate => 6,7-Dimethyl-8-(D-ribityl)lumazine. 5-Amino-6-(1-D-ribitylamino)uracil + L-3,4-Dihydroxybutan-2-one 4-phosphate <=> 6,7-Dimethyl-8-(D-ribityl)lumazine + 2 H2O + Orthophosphate (R04457, EC 2.5.1.78). Catalysed by 6,7-dimethyl-8-ribityllumazine synthase: Mycch_2420.
7. 6,7-Dimethyl-8-(D-ribityl)lumazine => Riboflavin. 2 6,7-Dimethyl-8-(D-ribityl)lumazine <=> Riboflavin + 5-Amino-6-(1-D-ribitylamino)uracil (R00066, EC 2.5.1.9). Catalysed by riboflavin synthase: Mycch_2418.
8. Riboflavin => FMN. ATP + Riboflavin <=> ADP + FMN (R00549, EC 2.7.1.26). Catalysed by riboflavin kinase / FMN adenylyltransferase: Mycch_2063.
9. FMN => FAD. ATP + FMN <=> Diphosphate + FAD (R00161, EC 2.7.7.2). Catalysed by riboflavin kinase / FMN adenylyltransferase: Mycch_2063.

Menaquinone biosynthesis, chorismate (+ polyprenyl-PP) => menaquinol (module M00116, partly present):
1. Chorismate <=> Isochorismate. Reaction R01717. No gene is listed for this step.
2. Isochorismate => 2-Succinyl-5-enolpyruvyl-6-hydroxy-3-cyclohexene-1-carboxylate. Isochorismate + 2-Oxoglutarate <=> 2-Succinyl-5-enolpyruvyl-6-hydroxy-3-cyclohexene-1-carboxylate + CO2 (R08165, EC 2.2.1.9). Catalysed by 2-succinyl-5-enolpyruvyl-6-hydroxy-3-cyclohexene-1-carboxylate synthase: Mycch_0694.
3. 2-Succinyl-5-enolpyruvyl-6-hydroxy-3-cyclohexene-1-carboxylate => (1R,6R)-6-Hydroxy-2-succinylcyclohexa-2,4-diene-1-carboxylate. Reaction R08166. No gene is listed for this step.
4. (1R,6R)-6-Hydroxy-2-succinylcyclohexa-2,4-diene-1-carboxylate => 2-Succinylbenzoate. 2-Succinylbenzoate + H2O <=> (1R,6R)-6-Hydroxy-2-succinylcyclohexa-2,4-diene-1-carboxylate (R04031, EC 4.2.1.113). Catalysed by o-succinylbenzoate synthase: Mycch_0690, Mycch_2898.
5. 2-Succinylbenzoate => 2-Succinylbenzoyl-CoA. ATP + 2-Succinylbenzoate + CoA <=> AMP + Diphosphate + 2-Succinylbenzoyl-CoA (R04030, EC 6.2.1.26). Catalysed by o-succinylbenzoate---CoA ligase: Mycch_0667.
6. 2-Succinylbenzoyl-CoA => 1,4-Dihydroxy-2-naphthoyl-CoA. 2-Succinylbenzoyl-CoA <=> 1,4-Dihydroxy-2-naphthoyl-CoA + H2O (R07263, EC 4.1.3.36). Catalysed by naphthoate synthase: Mycch_0675.
